AGORA2 Campylobacter fetus subsp fetus 82 40: NAD metabolism
Organism: Campylobacter fetus subsp fetus 82 40
13 reactions and 10 genes.

1. L-aspartate oxidase (ASPO7), EC 1.4.3.16
   L-aspartate + FMN → Reduced FMN + H+ + Iminoaspartate  (cytosol)

2. quinolinate synthase (QULNS), EC 4.1.99.-
   Dihydroxyacetone phosphate + Iminoaspartate → 2 H2O + phosphate + quinolinate(2-)  (cytosol)
   Genes: 360106.6.731.peg
   MetaNetX MNXR84092

3. Nicotinate-Nucleotide Diphosphorylase (Carboxylating) (NNDPR), EC 2.4.2.19
   2 H+ + 5-Phospho-alpha-D-ribose 1-diphosphate + quinolinate(2-) → CO2 + Nicotinate D-ribonucleotide + Diphosphate  (cytosol)
   Genes: 360106.6.794.peg
   Rhea 12736; KEGG R03348; MetaNetX MNXR101980

4. Nicotinate-Nucleotide Adenylyltransferase (NNATr), EC 2.7.7.1, 2.7.7.18
   ATP + H+ + Nicotinate D-ribonucleotide → Deamino-NAD+ + Diphosphate  (cytosol)
   Genes: 360106.6.1394_4.peg
   Rhea 22863; KEGG R03005; MetaNetX MNXR101978

5. NAD synthase (nh3) (NADS1), EC 6.3.1.5, 6.3.5.1
   ATP + Deamino-NAD+ + Ammonium → AMP + H+ + NAD+ + Diphosphate  (cytosol)
   Genes: 360106.6.1050.peg
   Rhea 21191; KEGG R00189; MetaNetX MNXR101897

6. Nicotinate-nucleotide dimethylbenzimidazole phosphoribosyltransferase (NNDMBRT), EC 2.4.2.21
   5,6-Dimethylbenzimidazole + Nicotinate D-ribonucleotide → N1-(5-Phospho-alpha-D-ribosyl)-5,6-dimethylbenzimidazole + H+ + Nicotinate  (cytosol)
   MetaNetX MNXR3837

7. NAPRTase (NAPRT), EC 2.4.2.11
   H+ + Nicotinate + 5-Phospho-alpha-D-ribose 1-diphosphate → Nicotinate D-ribonucleotide + Diphosphate  (cytosol)
   MetaNetX MNXR101910

8. Nicotinate D-Ribonucleotide Phosphohydrolase (NT5C), EC 3.1.3.-, 3.1.3.5
   H2O + Nicotinate D-ribonucleotide → Nicotinate D-ribonucleoside + phosphate  (cytosol)
   Genes: g.1066.peg.390
   Rhea 30938; KEGG R03346; MetaNetX MNXR102027

9. NAD Kinase (NADK), EC 2.7.1.23
   ATP + NAD+ → ADP + H+ + NADP+  (cytosol)
   Genes: g.1066.peg.683
   Rhea 18632; KEGG R00104; MetaNetX MNXR101882

10. NAD kinase (dTTP) (NADK2), EC 2.7.1.23
   dTTP + NAD+ → dTDP + H+ + NADP+  (cytosol)
   Genes: g.1066.peg.683
   MetaNetX MNXR94325

11. Nicotinamide Ribotide (NMN) Synthetase (NMNS), EC 2.4.2.12
   H+ + Nicotinamide + 5-Phospho-alpha-D-ribose 1-diphosphate → NMN + Diphosphate  (cytosol)
   Genes: g.1066.peg.420
   Rhea 16152; KEGG R01271; MetaNetX MNXR101911

12. nicotinamide-nucleotide adenylyltransferase (NMNAT), EC 2.7.7.1, 2.7.7.18
   ATP + H+ + NMN → NAD+ + Diphosphate  (cytosol)
   Genes: g.1066.peg.812 or g.1066.peg.364
   Rhea 21363; KEGG R00137; MetaNetX MNXR95841

13. NMN phosphatase (NMNPH), EC 3.1.3.2
   ADP + H+ + NMN → ATP + N-Ribosylnicotinamide  (cytosol)
   Genes: g.1066.peg.972
   MetaNetX MNXR4644